Retinol metabolism in an organism or community that the file does not name
Subsystem of Model Exported from COBRA Toolbox (davinsaviro/21soilGEMs), a genome-scale metabolic model of an organism or community that the file does not name. It holds 4 reactions and 8 genes.

reaction | equation | compartment | EC | gene rule | PMID
R02124: retinol:NAD+ oxidoreductase | NAD+ + Retinol ⇌ NADH + H+ + Retinal | cytoplasm | - | Cau_ji_chr_3767 or Cau_ji_chr_3990 or Cau_ji_chr_1338 | -
R08379: retinol: NADP+ oxidoreductase | NADP+ + Retinol ⇌ NADPH + H+ + Retinal | cytoplasm | - | Cau_ji_chr_3613 or Cau_ji_chr_3829 or Cau_ji_chr_3685 or Cau_ji_pla_0128 | -
R07163: all-trans-13,14-dihydroretinol:acceptor 13,14-oxidoreductas | Reduced acceptor + Retinol → Acceptor + all-trans-13,14-Dihydroretinol | cytoplasm | - | Cau_ji_chr_2837 | -
R08383: rxn11894 | NADP+ + 9-cis-Retinol ⇌ NADPH + H+ + 9-cis-Retinal | cytoplasm | - | Cau_ji_chr_3613 or Cau_ji_chr_3829 or Cau_ji_chr_3685 or Cau_ji_pla_0128 | -